One subsystem of AGORA2 Staphylococcus aureus M0171, a genome-scale metabolic model of Staphylococcus aureus M0171, version 2.01: 24 reactions and 18 genes.

1. 4-amino-4-deoxychorismate synthase, EC 2.6.1.85
   chorismate + L-glutamine → 4-amino-4-deoxychorismate + L-glutamate  (cytosol)
   Genes: 1224920.3.1260_21.peg or 1224920.3.1261_22.peg

2. 4-aminobenzoate synthase, EC 4.1.3.38
   4-amino-4-deoxychorismate → 4-Aminobenzoate + H+ + Pyruvate  (cytosol)
   Genes: 1224920.3.1261_22.peg or 1224920.3.1262.peg

3. dihydropteroate synthase, EC 2.5.1.15
   2-Amino-4-hydroxy-6-hydroxymethyl-7,8-dihydropteridine + 4-Aminobenzoate → Dihydropteroate + H2O  (cytosol)
   Genes: B953_RS09335

4. dihydrofolate synthase, EC 6.3.2.12
   ATP + Dihydropteroate + L-glutamate → ADP + 7,8-Dihydrofolate + H+ + phosphate  (cytosol)
   Genes: 1224920.3.2242_11_19.peg

5. dihydrofolate reductase, EC 1.5.1.3
   7,8-Dihydrofolate + NADP+ ⇌ Folate + NADPH  (cytosol)
   Genes: B953_RS13890

6. Dihydrofolate Reductase, EC 1.5.1.3
   7,8-Dihydrofolate + H+ + NADPH ⇌ NADP+ + 5,6,7,8-Tetrahydrofolate  (cytosol)
   Genes: 1224920.3.1947_12.peg

7. TetrahydrofolateL-glutamate gamma-ligase (ADP-forming), EC 6.3.2.17
   ATP + L-glutamate + 5,6,7,8-Tetrahydrofolate → ADP + H+ + phosphate + Tetrahydrofolyl-[Glu](2)  (cytosol)
   Genes: 1224920.3.2242_11_19.peg

8. Formate-Tetrahydrofolate Ligase, EC 6.3.2.17
   ATP + Formate + 5,6,7,8-Tetrahydrofolate → 10-Formyltetrahydrofolate + ADP + phosphate  (cytosol)
   Genes: B953_RS15655

9. Folylpolyglutamate Synthetase (10Fthf), EC 6.3.2.17
   10-Formyltetrahydrofolate + ATP + 4 L-glutamate → 10-formyltetrahydrofolate-[Glu](5) + ADP + 3 H2O + H+ + phosphate  (cytosol)
   Genes: B953_RS15320 and B953_RS15320

10. Methenyltetrahydrofolate Cyclohydrolase, EC 3.5.4.9
   H2O + 5,10-Methenyltetrahydrofolate ⇌ 10-Formyltetrahydrofolate + H+  (cytosol)
   Genes: B953_RS15655 or (B953_RS12090 and B953_RS12090)

11. dihydropteroate synthase, EC 2.5.1.15
   2-Amino-4-hydroxy-6-hydroxymethyl-7,8-dihydropteridine diphosphate + 4-Aminobenzoate → Dihydropteroate + Diphosphate  (cytosol)
   Genes: 1224920.3.1044.peg

12. alkaline phosphatase (Dihydroneopterin), EC 3.1.3.1
   7,8-dihydroneopterin 3-triphosphate(4-) + 3 H2O → Dihydroneopterin + 2 H+ + 3 phosphate  (cytosol)
   Genes: B953_RS06580

13. dihydroneopterin aldolase, EC 4.1.2.25
   Dihydroneopterin → 2-Amino-4-hydroxy-6-hydroxymethyl-7,8-dihydropteridine + glycolaldehyde  (cytosol)
   Genes: 1224920.3.1045_7.peg

14. 2-amino-4-hydroxy-6-hydroxymethyldihydropteridine diphosphokinase, EC 2.7.6.3
   2-Amino-4-hydroxy-6-hydroxymethyl-7,8-dihydropteridine + ATP → 2-Amino-4-hydroxy-6-hydroxymethyl-7,8-dihydropteridine diphosphate + AMP + H+  (cytosol)
   Genes: 1224920.3.1046.peg

15. Meso-diaminopimelate D-dehydrogenase, EC 1.4.1.16
   meso-2,6-Diaminoheptanedioate + H2O + NADP+ ⇌ H+ + L-2-Amino-6-oxopimelate + NADPH + Ammonium  (cytosol)
   Genes: 1224920.3.1922.peg

16. Dihydroneopterin triphosphate pyrophosphatase, EC 3.6.1.-
   7,8-dihydroneopterin 3-triphosphate(4-) + H2O → Dihydroneopterin monophosphate + H+ + Diphosphate  (cytosol)

17. Dihydroneopterin monophosphate dephosphorylase, EC 3.6.1.-
   Dihydroneopterin monophosphate + H2O → Dihydroneopterin + phosphate  (cytosol)

18. 5-Formethyltetrahydrofolate Cyclo-Ligase, EC 6.3.3.2
   5-formyltetrahydrofolate(2-) + ATP → ADP + 5,10-Methenyltetrahydrofolate + phosphate  (cytosol)
   Genes: B953_RS14780

19. Methylenetetrahydrofolate Dehydrogenase (NADP), EC 1.5.1.5
   5,10-Methylenetetrahydrofolate + NADP+ ⇌ 5,10-Methenyltetrahydrofolate + NADPH  (cytosol)
   Genes: B953_RS12090 and B953_RS12090

20. methylenetetrahydrofolate reductase NADPH2, EC 1.5.1.20
   5-Methyltetrahydrofolate + NADP+ ⇌ 2 H+ + 5,10-Methylenetetrahydrofolate + NADPH  (cytosol)
   Genes: B953_RS08675

21. GTP 7, 8-8, 9-Dihydrolase, EC 3.5.4.16
   GTP + H2O → Formamidopyrimidine nucleoside triphosphate  (cytosol)
   Genes: B953_RS09745

22. Formamidopyrimidine Nucleoside Triphosphate 7, 8-8, 9-Dihydrolase, EC 3.5.4.16
   Formamidopyrimidine nucleoside triphosphate + H2O → 2,5-Diaminopyrimidine nucleoside triphosphate + Formate + H+  (cytosol)
   Genes: B953_RS09745

23. GTP 7, 8-8, 9-Dihydrolase, EC 3.5.4.16
   2,5-Diaminopyrimidine nucleoside triphosphate → 2,5-Diamino-6-(5-triphosphoryl-3,4-trihydroxy-2-oxopentyl)- amino-4-oxopyrimidine  (cytosol)
   Genes: B953_RS09745

24. 2-Amino-4-Hydroxy-6- (Erythro-1, 2, 3-Trihydroxypropyl) Dihydropteridine Triphosphate 7, 8-8, 9-Dihydrolase, EC 3.5.4.16
   7,8-dihydroneopterin 3-triphosphate(4-) + H2O → 2,5-Diamino-6-(5-triphosphoryl-3,4-trihydroxy-2-oxopentyl)- amino-4-oxopyrimidine  (cytosol)
   Genes: B953_RS09745

Genes: 1224920.3.1261_22.peg, 1224920.3.1262.peg, 1224920.3.1260_21.peg, B953_RS06580, 1224920.3.1922.peg, B953_RS13890, 1224920.3.1947_12.peg, 1224920.3.2242_11_19.peg, 1224920.3.1045_7.peg, B953_RS09335, 1224920.3.1044.peg, B953_RS15320, B953_RS14780, B953_RS15655, 1224920.3.1046.peg, B953_RS08675, B953_RS12090, B953_RS09745

Subsystem: Folate metabolism